iUMNK88_1353 (pascalaldo/bigg_models_data): Exchange/demand reaction
Organism: an organism or community that the file does not name
173 reactions.
The model file names no subsystems; reactions are grouped by the subsystem or pathway that their identifiers have in BiGG, VMH, KEGG or MetaCyc, so a group may be only a fragment of its pathway.

Boundary reactions, cytosol, leaves the system: 5'-deoxyribose; S-Adenosyl-4-methylthio-2-oxobutanoate.

Boundary reactions, extracellular space, leaves the system: 1,5-Diaminopentane; 2-Dehydro-3-deoxy-D-gluconate; 4-Aminobutanoate; 4-Hydroxyphenylacetaldehyde; Acetate; Acetoacetate; Acetaldehyde; N-Acetyl-D-galactosamine; N-Acetyl-D-glucosamine; N-Acetyl-D-mannosamine; N-Acetylneuraminate; Adenine; Adenosine; Adenosylcobalamin; 2-Oxoglutarate; D-Alanyl-D-alanine; Allantoin; AMP; Arbutin; arsenite; Biotin; Butyrate (n-C4:0); butanesulfonate; Cobinamide; Cadmium; Cys-Gly; Choline; N,N'-diacetylchitobiose; Citrate; CMP; L-Carnitine; Cytosine; Cyanate; Cytidine; Deoxycytidine; Dodecanoate (n-C12:0); Deoxyguanosine; Deoxyinosine; Dimethyl sulfide; Dimethyl sulfoxide; Dopamine; dTMP; Deoxyuridine; Ethanolamine; ethanesulfonate; Ethanol; Formaldehyde; Ferrichrome; Formate; D-Fructose; D-Fructuronate; Fumarate; D-Glucose 6-phosphate; D-Galactose; Galactitol; D-Galacturonate; D-Glucosamine; gamma-butyrobetaine; D-Gluconate; D-Glucarate; D-Glucuronate; Glycine; Glycine betaine; Glycerol; Glycerol 3-phosphate; Glycolate; Guanosine; Oxidized glutathione; Reduced glutathione; GTP; Guanine; H2; Hydrogen peroxide; Hydrogen sulfide; Hexadecanoate (n-C16:0); Hg2+; Hypoxanthine; Indole; myo-Inositol; Inosine; Isethionic acid; Lactose; Maltose; Maltohexaose; Maltotriose; D-Mannose; D-Mannose 6-phosphate; Melibiose; Methanol; D-Mannitol; methanesulfonate; Nitrous oxide; Nicotinate; NMN; Nitric oxide; Nitrite; Nitrate; octadecanoate (n-C18:0); octadecenoate (n-C18:1); Ornithine; Orotate; Phenethylamine; Protoheme; Propionate (n-C3:0); Propanal; Phenylpropanoate; Phosphonate; Putrescine; Pyridoxamine; Pyridoxal; Pyridoxine; Pyruvate; L-Rhamnose; Shikimate; Sulfite; Spermidine; Succinate; Sucrose; sulfoacetate; Taurine; Thiamin; Thymine; Thymidine; trimethylamine; Trimethylamine N-oxide; Trehalose; Thiosulfate; tetradecanoate (n-C14:0); Tyramine; Uracil; Urea; Uridine; Xanthine; Xanthosine; 4-Hydroxyphenylacetate; 4-Aminobenzoate; cis-Aconitate; Tetrathionate; Oxaloacetate; 2-Deoxy-D-ribose; Benzoate; cellobiose; 1,3-Propanediol; Diacetyl; (R,R)-2,3-Butanediol; Phenylacetic acid; Salicin; D Galactosamine; Raffinose.

Boundary reactions, extracellular space, both ways: Calcium; Cob(I)alamin; Chloride; CO2; Co2+; Cu2+; Fe2+; Fe3+; H+; H2O; potassium; magnesium; Mn2+; Molybdate; Sodium; Ammonium; nickel; O2; Phosphate; Selenate; Sulfate; Zinc.